Pathway: Metabolic pathways - Shewanella baltica OS185 (part 8 of 8)
KEGG pathway sbm01100
Organism: Shewanella baltica OS185 (Prokaryotes > Bacteria > other Gammaproteobacteria > Shewanella)
Genes are placed on KEGG's reference pathway by orthology. The organism may not use every step.

[Further reactions]
  Glutathione <=> R-S-Glutathione. RX + Glutathione <=> Halide + R-S-Glutathione (R03522, EC 2.5.1.18). Catalysed by glutathione S-transferase: Shew185_0005, Shew185_0261, Shew185_1378, Shew185_2367, Shew185_3629, Shew185_4254.
  R-S-Glutathione <=> R-S-Cysteinylglycine. R-S-Glutathione + H2O <=> R-S-Cysteinylglycine + L-Glutamate (R03916, EC 2.3.2.2). Catalysed by gamma-glutamyltranspeptidase / glutathione hydrolase: Shew185_2658, Shew185_3690.
  R-S-Cysteinylglycine <=> S-Substituted L-cysteine. R-S-Cysteinylglycine + H2O <=> S-Substituted L-cysteine + Glycine (R04951, EC 3.4.11.1, 3.4.11.2, 3.4.11.23, 3.4.13.-). Catalysed by leucyl aminopeptidase: Shew185_3119, Shew185_3421, Shew185_3514; aminopeptidase N: Shew185_2439, Shew185_3479; dipeptidase D: Shew185_3422; PepB aminopeptidase: Shew185_0851.
  Glutathione disulfide <=> Glutathione. 2 Glutathione + NADP+ <=> Glutathione disulfide + NADPH + H+ (R00115, EC 1.8.1.7). Catalysed by glutathione reductase (NADPH): Shew185_4259.
  Glutathione disulfide <=> Glutathione. Hydrogen peroxide + 2 Glutathione <=> Glutathione disulfide + 2 H2O (R00274, EC 1.11.1.9). Catalysed by glutathione peroxidase: Shew185_1368, Shew185_3037.
  Glutathione disulfide <=> Glutathione. 2 Glutathione + ROOH <=> Glutathione disulfide + H2O + ROH (R12578, EC 1.11.1.27). Catalysed by glutaredoxin/glutathione-dependent peroxiredoxin: Shew185_4209.
  Tetrathionate <=> Thiosulfate. Tetrathionate + 2 e- <=> 2 Thiosulfate (R10150). Catalysed by tetrathionate reductase subunit A: Shew185_3736; tetrathionate reductase subunit B: Shew185_3734; tetrathionate reductase subunit C: Shew185_3735.
  Nitroalkane <=> Nitrite. Ethylnitronate + Oxygen + Reduced FMN <=> Acetaldehyde + Nitrite + FMN + H2O (R00025, EC 1.13.12.16). Catalysed by nitronate monooxygenase: Shew185_3888.
  Peptide <=> L-Proline. Peptide + H2O <=> L-Proline + Peptide (R00135, EC 3.4.11.5). Catalysed by proline iminopeptidase: Shew185_0315, Shew185_3349.
  4-Hydroxy-2-oxoglutarate <=> Glyoxylate. 4-Hydroxy-2-oxoglutarate <=> Pyruvate + Glyoxylate (R00470, EC 4.1.3.42). Catalysed by 2-dehydro-3-deoxyphosphogluconate aldolase / (4S)-4-hydroxy-2-oxoglutarate aldolase: Shew185_2133.
  L-Asparagine <=> L-Aspartate. L-Asparagine + H2O <=> L-Aspartate + Ammonia (R00485, EC 3.5.1.1). Catalysed by L-asparaginase: Shew185_0619, Shew185_2295; L-asparaginase / beta-aspartyl-peptidase: Shew185_1930.
  L-Asparagine <=> L-Aspartate. ATP + L-Aspartate + L-Glutamine + H2O <=> AMP + Diphosphate + L-Asparagine + L-Glutamate (R00578, EC 6.3.5.4). Catalysed by asparagine synthase (glutamine-hydrolysing): Shew185_1726.
  ITP <=> IDP. ITP + H2O <=> IDP + Orthophosphate (R00719, EC 3.6.1.73). Catalysed by inosine/xanthosine triphosphatase: Shew185_3554.
  ITP <=> IMP. ITP + H2O <=> IMP + Diphosphate (R00720, EC 3.6.1.66). Catalysed by XTP/dITP diphosphohydrolase: Shew185_3045; nucleoside triphosphate diphosphatase: Shew185_3138.
  ITP <=> IDP. ATP + IDP <=> ADP + ITP (R00722, EC 2.7.4.6). Catalysed by nucleoside-diphosphate kinase: Shew185_2377.
  Ethanol <=> Acetaldehyde. Ethanol + NAD+ <=> Acetaldehyde + NADH + H+ (R00754, EC 1.1.1.1). Catalysed by S-(hydroxymethyl)glutathione dehydrogenase / alcohol dehydrogenase: Shew185_2408; acetaldehyde dehydrogenase / alcohol dehydrogenase: Shew185_1948; alcohol dehydrogenase: Shew185_1312.
  D-Ribose <=> D-Ribose 5-phosphate. ATP + D-Ribose <=> ADP + D-Ribose 5-phosphate (R01051, EC 2.7.1.15). Catalysed by ribokinase: Shew185_3648.
  ADP-ribose <=> D-Ribose 5-phosphate. ADP-ribose + H2O <=> AMP + D-Ribose 5-phosphate (R01054, EC 3.6.1.13, 3.6.1.-). Catalysed by ADP-ribose diphosphatase: Shew185_0782; ADP compounds hydrolase: Shew185_0167.
  Butanal <=> Butanoyl-CoA. Butanal + CoA + NAD+ <=> Butanoyl-CoA + NADH + H+ (R01172, EC 1.2.1.10). Catalysed by acetaldehyde dehydrogenase / alcohol dehydrogenase: Shew185_1948.
  O-Acetyl-L-homoserine <=> L-Homocysteine. O-Acetyl-L-homoserine + Hydrogen sulfide <=> L-Homocysteine + Acetate (R01287, EC 2.5.1.49). Catalysed by O-acetylhomoserine (thiol)-lyase: Shew185_3447.
  5-Methylcytosine <=> Thymine. 5-Methylcytosine + H2O <=> Thymine + Ammonia (R01411, EC 3.5.4.1). Catalysed by cytosine/creatinine deaminase: Shew185_3086.
  Cob(I)alamin <=> Cobamide coenzyme. ATP + Cob(I)alamin <=> Triphosphate + Cobamide coenzyme (R01492, EC 2.5.1.17). Catalysed by cob(I)alamin adenosyltransferase: Shew185_0981.
  Deoxycytidine <=> dCMP. dCMP + H2O <=> Deoxycytidine + Orthophosphate (R01664, EC 3.1.3.5, 3.1.3.89, 3.1.3.-). Catalysed by 5'-nucleotidase: Shew185_3010; 5'-nucleotidase: Shew185_1728; 5'/3'-nucleotidase: Shew185_3131; 5'-deoxynucleotidase: Shew185_2135; pyrimidine 5'-nucleotidase: Shew185_0362; 5'-nucleotidase / UDP-sugar diphosphatase: Shew185_2625.
  Pyridoxal <=> Pyridoxamine. Pyridoxamine + H2O + Oxygen <=> Pyridoxal + Ammonia + Hydrogen peroxide (R01710, EC 1.4.3.5). Catalysed by pyridoxamine 5'-phosphate oxidase: Shew185_1763.
  Pyridoxal <=> Pyridoxine. Pyridoxine + Oxygen <=> Pyridoxal + Hydrogen peroxide (R01711, EC 1.4.3.5). Catalysed by pyridoxamine 5'-phosphate oxidase: Shew185_1763.
  (R)-S-Lactoylglutathione <=> (R)-Lactate. (R)-S-Lactoylglutathione + H2O <=> Glutathione + (R)-Lactate (R01736, EC 3.1.2.6). Catalysed by hydroxyacylglutathione hydrolase: Shew185_2011, Shew185_2751.
  O-Acetyl-L-homoserine <=> L-Homoserine. Acetyl-CoA + L-Homoserine <=> CoA + O-Acetyl-L-homoserine (R01776, EC 2.3.1.31). Catalysed by homoserine O-succinyltransferase/O-acetyltransferase: Shew185_1488.
  D-Glucosamine <=> D-Glucosamine 6-phosphate. ATP + D-Glucosamine <=> ADP + D-Glucosamine 6-phosphate (R01961, EC 2.7.1.8). Catalysed by glucosamine kinase: Shew185_1144.
  O-Acetyl-L-homoserine <=> L-Homocysteine. O-Acetyl-L-homoserine + Thiosulfate + Thioredoxin + H+ <=> L-Homocysteine + Sulfite + Thioredoxin disulfide + Acetate (R02026). Catalysed by cystathionine gamma-synthase: Shew185_0536; O-acetylhomoserine (thiol)-lyase: Shew185_3447.
  Mannitol <=> D-Mannitol 1-phosphate. D-Mannitol 1-phosphate + H2O <=> Mannitol + Orthophosphate (R02167, EC 3.1.3.22). Catalysed by mannitol-1-/sugar-/sorbitol-6-/2-deoxyglucose-6-phosphatase: Shew185_3926.
  (S)-Lactaldehyde <=> Methylglyoxal. (S)-Lactaldehyde + NAD+ <=> Methylglyoxal + NADH + H+ (R10715, EC 1.1.1.6). Catalysed by glycerol dehydrogenase: Shew185_0985.
  Arachidonate <=> Phosphatidylcholine. Phosphatidylcholine + H2O <=> 1-Acyl-sn-glycero-3-phosphocholine + Arachidonate (R01317, EC 3.1.1.4). Catalysed by phospholipase A1/A2: Shew185_0926.
  Nicotinamide-beta-riboside <=> Nicotinamide. Nicotinamide-beta-riboside + Orthophosphate <=> Nicotinamide + alpha-D-Ribose 1-phosphate (R02294, EC 2.4.2.1). Catalysed by purine-nucleoside phosphorylase: Shew185_3084; purine-nucleoside phosphorylase: Shew185_3227.
  Nicotinamide-beta-riboside <=> Nicotinamide D-ribonucleotide. Nicotinamide D-ribonucleotide + H2O <=> Nicotinamide-beta-riboside + Orthophosphate (R02323, EC 3.1.3.5). Catalysed by 5'-nucleotidase: Shew185_3010; 5'-nucleotidase: Shew185_1728; 5'/3'-nucleotidase: Shew185_3131; 5'-nucleotidase / UDP-sugar diphosphatase: Shew185_2625.
  Nicotinamide D-ribonucleotide <=> NAD+. NAD+ + H2O <=> AMP + Nicotinamide D-ribonucleotide (R00103, EC 3.6.1.9). Catalysed by nucleoside triphosphate diphosphatase: Shew185_3138.
  Nicotinamide D-ribonucleotide <=> NAD+. ATP + Nicotinamide D-ribonucleotide <=> Diphosphate + NAD+ (R00137, EC 2.7.7.18). Catalysed by nicotinate-nucleotide adenylyltransferase: Shew185_3314.
  Nicotinamide D-ribonucleotide <=> Nicotinate D-ribonucleotide. Nicotinamide D-ribonucleotide + H2O <=> Nicotinate D-ribonucleotide + Ammonia (R02322, EC 3.5.1.42). Catalysed by nicotinamide-nucleotide amidase: Shew185_4098.
  Deoxycytidine <=> Deoxyuridine. Deoxycytidine + H2O <=> Deoxyuridine + Ammonia (R02485, EC 3.5.4.5). Catalysed by cytidine deaminase: Shew185_1679.
  Deoxyuridine <=> dUMP. ATP + Deoxyuridine <=> ADP + dUMP (R02099, EC 2.7.1.21). Catalysed by thymidine kinase: Shew185_2861.
  Deoxyuridine <=> dUMP. dUMP + H2O <=> Deoxyuridine + Orthophosphate (R02102, EC 3.1.3.5, 3.1.3.89, 3.1.3.-). Catalysed by 5'-nucleotidase: Shew185_3010; 5'-nucleotidase: Shew185_1728; 5'/3'-nucleotidase: Shew185_3131; 5'-deoxynucleotidase: Shew185_2135; pyrimidine 5'-nucleotidase: Shew185_0362; 5'-nucleotidase / UDP-sugar diphosphatase: Shew185_2625.
  Deoxyuridine <=> Uracil. Deoxyuridine + Orthophosphate <=> Uracil + 2-Deoxy-D-ribose 1-phosphate (R02484, EC 2.4.2.3, 2.4.2.4, 2.4.2.1). Catalysed by uridine phosphorylase: Shew185_0467; thymidine phosphorylase: Shew185_3229; purine-nucleoside phosphorylase: Shew185_3084; purine-nucleoside phosphorylase: Shew185_3227.
  (R)-S-Lactoylglutathione <=> Methylglyoxal. (R)-S-Lactoylglutathione <=> Glutathione + Methylglyoxal (R02530, EC 4.4.1.5). Catalysed by lactoylglutathione lyase: Shew185_2057.
  beta-D-Fructose 6-phosphate <=> alpha-D-Glucose 6-phosphate. alpha-D-Glucose 6-phosphate <=> beta-D-Fructose 6-phosphate (R02740, EC 5.3.1.9). Catalysed by glucose-6-phosphate isomerase: Shew185_1110.
  2-Deoxy-D-ribose 1-phosphate <=> 2-Deoxy-D-ribose 5-phosphate (R02749, EC 5.4.2.7). Catalysed by phosphopentomutase: Shew185_3228.
  2-Deoxy-D-ribose 5-phosphate <=> D-Glyceraldehyde 3-phosphate. 2-Deoxy-D-ribose 5-phosphate <=> D-Glyceraldehyde 3-phosphate + Acetaldehyde (R01066, EC 4.1.2.4). Catalysed by deoxyribose-phosphate aldolase: Shew185_3230.
  2-Deoxy-D-ribose 5-phosphate <=> Deoxyribose. 2-Deoxy-D-ribose 5-phosphate + ADP <=> Deoxyribose + ATP (R02750, EC 2.7.1.15). Catalysed by ribokinase: Shew185_3648.
  3-Oxoacyl-[acyl-carrier protein] <=> (3R)-3-Hydroxyacyl-[acyl-carrier protein]. (3R)-3-Hydroxyacyl-[acyl-carrier protein] + NADP+ <=> 3-Oxoacyl-[acyl-carrier protein] + NADPH + H+ (R02767, EC 1.1.1.100). Catalysed by 3-oxoacyl-[acyl-carrier protein] reductase: Shew185_0326, Shew185_1495, Shew185_1716, Shew185_4227.
  (3R)-3-Hydroxyacyl-[acyl-carrier protein] <=> trans-2,3-Dehydroacyl-[acyl-carrier protein]. (3R)-3-Hydroxyacyl-[acyl-carrier protein] <=> trans-2,3-Dehydroacyl-[acyl-carrier protein] + H2O (R10208, EC 4.2.1.59). Catalysed by 3-hydroxyacyl-[acyl-carrier protein] dehydratase / trans-2-decenoyl-[acyl-carrier protein] isomerase: Shew185_2605; 3-hydroxyacyl-[acyl-carrier-protein] dehydratase: Shew185_1456.
  UDP-N-acetylmuramoyl-L-alanine <=> UDP-N-acetylmuramoyl-L-alanyl-D-glutamate. ATP + UDP-N-acetylmuramoyl-L-alanine + D-Glutamate <=> ADP + Orthophosphate + UDP-N-acetylmuramoyl-L-alanyl-D-glutamate (R02783, EC 6.3.2.9). Catalysed by UDP-N-acetylmuramoylalanine--D-glutamate ligase: Shew185_0399.
  UDP-N-acetylmuramoyl-L-alanyl-gamma-D-glutamyl-L-lysine <=> UDPMurNAc(oyl-L-Ala-D-gamma-Glu-L-Lys-D-Ala-D-Ala). ATP + UDP-N-acetylmuramoyl-L-alanyl-gamma-D-glutamyl-L-lysine + D-Alanyl-D-alanine <=> ADP + Orthophosphate + UDPMurNAc(oyl-L-Ala-D-gamma-Glu-L-Lys-D-Ala-D-Ala) (R04573, EC 6.3.2.10). Catalysed by UDP-N-acetylmuramoyl-tripeptide--D-alanyl-D-alanine ligase: Shew185_0397.
  UDPMurNAc(oyl-L-Ala-D-gamma-Glu-L-Lys-D-Ala-D-Ala) <=> MurAc(oyl-L-Ala-D-gamma-Glu-L-Lys-D-Ala-D-Ala)-diphospho-undecaprenol. UDPMurNAc(oyl-L-Ala-D-gamma-Glu-L-Lys-D-Ala-D-Ala) + di-trans,poly-cis-Undecaprenyl phosphate <=> UMP + MurAc(oyl-L-Ala-D-gamma-Glu-L-Lys-D-Ala-D-Ala)-diphospho-undecaprenol (R05629, EC 2.7.8.13). Catalysed by phospho-N-acetylmuramoyl-pentapeptide-transferase: Shew185_0398.
  MurAc(oyl-L-Ala-D-gamma-Glu-L-Lys-D-Ala-D-Ala)-diphospho-undecaprenol <=> Undecaprenyl-diphospho-N-acetylmuramoyl-(N-acetylglucosamine)-L-alanyl-gamma-D-glutamyl-L-lysyl-D-alanyl-D-alanine. MurAc(oyl-L-Ala-D-gamma-Glu-L-Lys-D-Ala-D-Ala)-diphospho-undecaprenol + UDP-N-acetyl-alpha-D-glucosamine <=> Undecaprenyl-diphospho-N-acetylmuramoyl-(N-acetylglucosamine)-L-alanyl-gamma-D-glutamyl-L-lysyl-D-alanyl-D-alanine + UDP (R05662, EC 2.4.1.227). Catalysed by UDP-N-acetylglucosamine--N-acetylmuramyl-(pentapeptide) pyrophosphoryl-undecaprenol N-acetylglucosamine transferase: Shew185_0401.
  XTP <=> Xanthosine 5'-phosphate. XTP + H2O <=> Xanthosine 5'-phosphate + Diphosphate (R02720, EC 3.6.1.66). Catalysed by XTP/dITP diphosphohydrolase: Shew185_3045.
  Pantetheine <=> Pantetheine 4'-phosphate. ATP + Pantetheine <=> ADP + Pantetheine 4'-phosphate (R02971, EC 2.7.1.33). Catalysed by type I pantothenate kinase: Shew185_0181.
  Leukotriene B4 <=> Leukotriene A4. Leukotriene A4 + H2O <=> Leukotriene B4 (R03057, EC 3.3.2.6). Catalysed by leukotriene-A4 hydrolase: Shew185_1367, Shew185_2628.
  UDP-N-acetylmuramoyl-L-alanine <=> UDP-N-acetylmuramate. ATP + UDP-N-acetylmuramate + L-Alanine <=> ADP + Orthophosphate + UDP-N-acetylmuramoyl-L-alanine (R03193, EC 6.3.2.8). Catalysed by UDP-N-acetylmuramate--alanine ligase: Shew185_0402.
  O-Acetyl-L-homoserine <=> L-Cystathionine. O-Acetyl-L-homoserine + L-Cysteine <=> L-Cystathionine + Acetate (R03217, EC 2.5.1.48). Catalysed by cystathionine gamma-synthase: Shew185_0536.
  2-Carboxy-2,5-dihydro-5-oxofuran-2-acetate <=> 2-Oxo-2,3-dihydrofuran-5-acetate. 2-Carboxy-2,5-dihydro-5-oxofuran-2-acetate <=> 2-Oxo-2,3-dihydrofuran-5-acetate + CO2 (R03470, EC 4.1.1.44). Catalysed by 4-carboxymuconolactone decarboxylase: Shew185_0083.
  2',3'-Cyclic AMP <=> 3'-AMP. 2',3'-Cyclic AMP + H2O <=> 3'-AMP (R03537, EC 3.1.4.16). Catalysed by 2',3'-cyclic-nucleotide 2'-phosphodiesterase / 3'-nucleotidase: Shew185_2665.
  3'-AMP <=> Adenosine. 3'-AMP + H2O <=> Adenosine + Orthophosphate (R01562, EC 3.1.3.6). Catalysed by 2',3'-cyclic-nucleotide 2'-phosphodiesterase / 3'-nucleotidase: Shew185_2665; 5'/3'-nucleotidase: Shew185_3131.
  2',3'-Cyclic UMP <=> 3'-UMP. 2',3'-Cyclic UMP + H2O <=> 3'-UMP (R03538, EC 3.1.4.16). Catalysed by 2',3'-cyclic-nucleotide 2'-phosphodiesterase / 3'-nucleotidase: Shew185_2665.
  3'-UMP <=> Uridine. 3'-UMP + H2O <=> Uridine + Orthophosphate (R01877, EC 3.1.3.6). Catalysed by 2',3'-cyclic-nucleotide 2'-phosphodiesterase / 3'-nucleotidase: Shew185_2665; 5'/3'-nucleotidase: Shew185_3131.
  Carbamate <=> Carbamoyl phosphate. ATP + Carbamate <=> ADP + Carbamoyl phosphate (R01395, EC 6.3.5.5). Catalysed by carbamoyl-phosphate synthase large subunit: Shew185_3400; carbamoyl-phosphate synthase small subunit: Shew185_3401.
  L-Selenocysteine <=> L-Alanine + Hydrogen selenide. L-Selenocysteine + Reduced acceptor <=> Hydrogen selenide + L-Alanine + Acceptor (R03599, EC 4.4.1.16). Catalysed by cysteine desulfurase / selenocysteine lyase: Shew185_3575.
  Hydrogen selenide <=> Selenophosphoric acid. ATP + Hydrogen selenide + H2O <=> AMP + Selenophosphoric acid + Orthophosphate (R03595, EC 2.7.9.3). Catalysed by selenide, water dikinase: Shew185_0173.
  Selenophosphoric acid <=> L-Selenocysteinyl-tRNA(Sec). L-Seryl-tRNA(Sec) + Selenophosphoric acid <=> L-Selenocysteinyl-tRNA(Sec) + Orthophosphate (R08219, EC 2.9.1.1). Catalysed by L-seryl-tRNA(Ser) seleniumtransferase: Shew185_0104.
  Linoleate <=> Phosphatidylcholine. Phosphatidylcholine + H2O <=> 1-Acyl-sn-glycero-3-phosphocholine + Linoleate (R07064, EC 3.1.1.4). Catalysed by phospholipase A1/A2: Shew185_0926.
  Glutaminyl-tRNA <=> L-Glutamine. ATP + L-Glutamine + tRNA(Gln) <=> AMP + Diphosphate + Glutaminyl-tRNA (R03652, EC 6.1.1.18). Catalysed by glutaminyl-tRNA synthetase: Shew185_1585.
  2',3'-Cyclic CMP <=> 3'-CMP. 2',3'-Cyclic CMP + H2O <=> 3'-CMP (R03929, EC 3.1.4.16). Catalysed by 2',3'-cyclic-nucleotide 2'-phosphodiesterase / 3'-nucleotidase: Shew185_2665.
  3'-CMP <=> Cytidine. 3'-CMP + H2O <=> Cytidine + Orthophosphate (R02370, EC 3.1.3.6). Catalysed by 2',3'-cyclic-nucleotide 2'-phosphodiesterase / 3'-nucleotidase: Shew185_2665; 5'/3'-nucleotidase: Shew185_3131.
  3-Hydroxyisovaleryl-CoA <=> 3-Methylcrotonyl-CoA. 3-Hydroxyisovaleryl-CoA <=> 3-Methylcrotonyl-CoA + H2O (R04137, EC 4.2.1.17). Catalysed by 3-hydroxyacyl-CoA dehydrogenase / enoyl-CoA hydratase / 3-hydroxybutyryl-CoA epimerase: Shew185_2780; 3-hydroxyacyl-CoA dehydrogenase / enoyl-CoA hydratase / 3-hydroxybutyryl-CoA epimerase / enoyl-CoA isomerase: Shew185_0016.
  Globoside <=> alpha-D-Galactosyl-(1->4)-beta-D-galactosyl-(1->4)-beta-D-glucosyl-(1<->1)-ceramide. alpha-D-Galactosyl-(1->4)-beta-D-galactosyl-(1->4)-beta-D-glucosyl-(1<->1)-ceramide + N-Acetyl-D-galactosamine <=> Globoside + H2O (R04184, EC 3.2.1.52). Catalysed by hexosaminidase: Shew185_1143, Shew185_1396.
  (2S,3S)-3-Hydroxy-2-methylbutanoyl-CoA <=> 2-Methylacetoacetyl-CoA. (2S,3S)-3-Hydroxy-2-methylbutanoyl-CoA + NAD+ <=> 2-Methylacetoacetyl-CoA + NADH + H+ (R04203, EC 1.1.1.35). Catalysed by 3-hydroxyacyl-CoA dehydrogenase / enoyl-CoA hydratase / 3-hydroxybutyryl-CoA epimerase: Shew185_2780; 3-hydroxyacyl-CoA dehydrogenase / enoyl-CoA hydratase / 3-hydroxybutyryl-CoA epimerase / enoyl-CoA isomerase: Shew185_0016.
  (2S,3S)-3-Hydroxy-2-methylbutanoyl-CoA <=> 2-Methylbut-2-enoyl-CoA. (2S,3S)-3-Hydroxy-2-methylbutanoyl-CoA <=> 2-Methylbut-2-enoyl-CoA + H2O (R04204, EC 4.2.1.17). Catalysed by 3-hydroxyacyl-CoA dehydrogenase / enoyl-CoA hydratase / 3-hydroxybutyryl-CoA epimerase: Shew185_2780; 3-hydroxyacyl-CoA dehydrogenase / enoyl-CoA hydratase / 3-hydroxybutyryl-CoA epimerase / enoyl-CoA isomerase: Shew185_0016.
  N-Acetyl-D-galactosaminyl-(N-acetylneuraminyl)-D-galactosyl-D-glucosylceramide <=> GM3. N-Acetyl-D-galactosaminyl-(N-acetylneuraminyl)-D-galactosyl-D-glucosylceramide + H2O <=> GM3 + N-Acetyl-D-galactosamine (R04586, EC 3.2.1.52). Catalysed by hexosaminidase: Shew185_1143, Shew185_1396.
  L-Selenocysteine <=> L-Selenocystathionine. O-Phosphorylhomoserine + L-Selenocysteine <=> L-Selenocystathionine + Orthophosphate (R04944, EC 2.5.1.48). Catalysed by cystathionine gamma-synthase: Shew185_0536.
  L-Selenocystathionine <=> Selenohomocysteine. L-Selenocystathionine + H2O <=> Selenohomocysteine + Ammonia + Pyruvate (R04941, EC 4.4.1.13). Catalysed by cysteine-S-conjugate beta-lyase: Shew185_1825.
  Selenohomocysteine <=> L-Selenomethionine. Selenohomocysteine + 5-Methyltetrahydropteroyltri-L-glutamate <=> L-Selenomethionine + Tetrahydropteroyltri-L-glutamate (R09365, EC 2.1.1.13, 2.1.1.14). Catalysed by 5-methyltetrahydrofolate--homocysteine methyltransferase: Shew185_0973; 5-methyltetrahydropteroyltriglutamate--homocysteine methyltransferase: Shew185_3141, Shew185_3640.
  L-Selenomethionine <=> Methaneselenol. L-Selenomethionine + H2O <=> Methaneselenol + Ammonia + 2-Oxobutanoate (R04770, EC 4.4.1.11). Catalysed by methionine-gamma-lyase: Shew185_1611.
  L-Selenomethionine <=> Selenomethionyl-tRNA(Met). ATP + L-Selenomethionine + tRNA(Met) <=> AMP + Diphosphate + Selenomethionyl-tRNA(Met) (R04773, EC 6.1.1.10). Catalysed by methionyl-tRNA synthetase: Shew185_2458.
  L-Selenocysteine <=> L-Selenocystathionine. O-Succinyl-L-homoserine + L-Selenocysteine <=> L-Selenocystathionine + Succinate (R04946, EC 2.5.1.48). Catalysed by cystathionine gamma-synthase: Shew185_0536.
  GA2 <=> Lactosylceramide. GA2 + H2O <=> Lactosylceramide + N-Acetyl-D-galactosamine (R03492, EC 3.2.1.52). Catalysed by hexosaminidase: Shew185_1143, Shew185_1396.
  2',3'-Cyclic GMP <=> Guanosine 3'-phosphate. 2',3'-Cyclic GMP + H2O <=> Guanosine 3'-phosphate (R05135, EC 3.1.4.16). Catalysed by 2',3'-cyclic-nucleotide 2'-phosphodiesterase / 3'-nucleotidase: Shew185_2665.
  Guanosine 3'-phosphate <=> Guanosine. Guanosine 3'-phosphate + H2O <=> Guanosine + Orthophosphate (R02148, EC 3.1.3.6). Catalysed by 2',3'-cyclic-nucleotide 2'-phosphodiesterase / 3'-nucleotidase: Shew185_2665; 5'/3'-nucleotidase: Shew185_3131.
  trans-3-Chloroallyl aldehyde <=> trans-3-Chloro-2-propene-1-ol. trans-3-Chloro-2-propene-1-ol + NAD+ <=> trans-3-Chloroallyl aldehyde + NADH + H+ (R05233, EC 1.1.1.1). Catalysed by S-(hydroxymethyl)glutathione dehydrogenase / alcohol dehydrogenase: Shew185_2408; acetaldehyde dehydrogenase / alcohol dehydrogenase: Shew185_1948; alcohol dehydrogenase: Shew185_1312.
  cis-3-Chloroallyl aldehyde <=> cis-3-Chloro-2-propene-1-ol. cis-3-Chloro-2-propene-1-ol + NAD+ <=> cis-3-Chloroallyl aldehyde + NADH + H+ (R05234, EC 1.1.1.1). Catalysed by S-(hydroxymethyl)glutathione dehydrogenase / alcohol dehydrogenase: Shew185_2408; acetaldehyde dehydrogenase / alcohol dehydrogenase: Shew185_1948; alcohol dehydrogenase: Shew185_1312.
  cis-2-Chloro-4-carboxymethylenebut-2-en-1,4-olide <=> 2-Chloromaleylacetate. cis-2-Chloro-4-carboxymethylenebut-2-en-1,4-olide + H2O <=> 2-Chloromaleylacetate (R05511, EC 3.1.1.45). Catalysed by carboxymethylenebutenolidase: Shew185_3507.
  Reduced riboflavin <=> Riboflavin. Reduced riboflavin + NADP+ <=> Riboflavin + NADPH + H+ (R05707, EC 1.5.1.41). Catalysed by NAD(P)H-flavin reductase: Shew185_3860.
  L-Allothreonine <=> Glycine. L-Allothreonine <=> Glycine + Acetaldehyde (R06171, EC 4.1.2.48). Catalysed by threonine aldolase: Shew185_3026.
  1-(1-Alkenyl)-sn-glycero-3-phosphoethanolamine <=> O-1-Alk-1-enyl-2-acyl-sn-glycero-3-phosphoethanolamine. O-1-Alk-1-enyl-2-acyl-sn-glycero-3-phosphoethanolamine + H2O <=> 1-(1-Alkenyl)-sn-glycero-3-phosphoethanolamine + Carboxylate (R07379, EC 3.1.1.4). Catalysed by phospholipase A1/A2: Shew185_0926.
  4-Fluoromuconolactone <=> 2-Maleylacetate. 4-Fluoromuconolactone + H2O <=> 2-Maleylacetate + Hydrofluoric acid (R08121, EC 3.1.1.45). Catalysed by carboxymethylenebutenolidase: Shew185_3507.
  Reduced riboflavin <=> Riboflavin. Reduced riboflavin + NAD+ <=> Riboflavin + NADH + H+ (R09750, EC 1.5.1.41). Catalysed by NAD(P)H-flavin reductase: Shew185_3860.
  Linamarin <=> Acetone cyanohydrin. Linamarin + H2O <=> Acetone cyanohydrin + beta-D-Glucose (R10040, EC 3.2.1.21). Catalysed by beta-glucosidase: Shew185_1185; beta-glucosidase: Shew185_1183.
  Propane-1,2-diol <=> Hydroxyacetone. Propane-1,2-diol + NAD+ <=> Hydroxyacetone + NADH + H+ (R10717, EC 1.1.1.6). Catalysed by glycerol dehydrogenase: Shew185_0985.
  (S)-2-Aminobutanoate <=> 2-Oxobutanoate. (S)-2-Aminobutanoate + 2-Oxoglutarate <=> 2-Oxobutanoate + L-Glutamate (R10991, EC 2.6.1.42). Catalysed by branched-chain amino acid aminotransferase: Shew185_4027.
  (S)-2-Aminobutanoate <=> gamma-L-Glutamyl-L-2-aminobutyrate. ATP + L-Glutamate + (S)-2-Aminobutanoate <=> ADP + Orthophosphate + gamma-L-Glutamyl-L-2-aminobutyrate (R10993, EC 6.3.2.2). Catalysed by glutamate---cysteine ligase: Shew185_1098.
  gamma-L-Glutamyl-L-2-aminobutyrate <=> Ophthalmate. ATP + gamma-L-Glutamyl-L-2-aminobutyrate + Glycine <=> ADP + Orthophosphate + Ophthalmate (R10994, EC 6.3.2.3). Catalysed by glutathione synthase: Shew185_0808.
  Acyl-[acyl-carrier protein] <=> Acyl phosphate. Acyl-[acyl-carrier protein] + Orthophosphate <=> Acyl phosphate + Acyl-carrier protein (R12240, EC 2.3.1.274). Catalysed by phosphate acyltransferase: Shew185_1713.
  Daidzin <=> Daidzein. Daidzin + H2O <=> Daidzein + beta-D-Glucose (R13051, EC 3.2.1.21). Catalysed by beta-glucosidase: Shew185_1185; beta-glucosidase: Shew185_1183.
  N1-Hydroxy-N1-succinylputrescine <=> Pre-putrebactin. ATP + 2 N1-Hydroxy-N1-succinylputrescine <=> AMP + Diphosphate + Pre-putrebactin (R13315, EC 6.3.2.63). Catalysed by putrebactin synthase: Shew185_2732.
  Acyl-[acyl-carrier protein] + Malonyl-[acyl-carrier protein] <=> 3-Oxoacyl-[acyl-carrier protein] + CO2 + Acyl-carrier protein (R02768, EC 2.3.1.179, 2.3.1.41). Catalysed by 3-oxoacyl-[acyl-carrier-protein] synthase I: Shew185_0328, Shew185_2763; 3-oxoacyl-[acyl-carrier-protein] synthase II: Shew185_0325, Shew185_1718.

[Other genes on the map]
  Shew185_2170: cytochrome c oxidase, cbb3-type, subunit I [K00404; EC 7.1.1.9]
  Shew185_2169: cytochrome c oxidase, cbb3-type, subunit II [K00405]
  Shew185_2167: cytochrome c oxidase, cbb3-type, subunit III [K00406]
  Shew185_2168: Cbb3-type cytochrome oxidase component [K00407]
  Shew185_3763: ubiquinol-cytochrome c reductase, iron-sulfur subunit [K00411; EC 7.1.1.8]
  Shew185_3762: Cytochrome b/b6 domain [K00412]
  Shew185_3761: cytochrome c1 [K00413]
  Shew185_2991: cyd operon protein YbgT [K00424; EC 7.1.1.7]
  Shew185_0174: Stearoyl-CoA 9-desaturase [K00507; EC 1.14.19.1]
  Shew185_4367: ATP synthase F1, alpha subunit [K02111; EC 7.1.2.2, 7.2.2.1]
  Shew185_4365: ATP synthase F1, beta subunit [K02112; EC 7.1.2.2, 7.2.2.1]
  Shew185_4368: ATP synthase F1, delta subunit [K02113]
  Shew185_4364: ATP synthase F1, epsilon subunit [K02114]
  Shew185_4366: ATP synthase F1, gamma subunit [K02115]
  Shew185_4182: cytochrome c oxidase assembly protein CtaG/Cox11 [K02258]
  Shew185_4181: Cytochrome c oxidase subunit I type [K02274; EC 7.1.1.9]
  Shew185_4180: Cytochrome c oxidase subunit II [K02275; EC 7.1.1.9]
  Shew185_4183: cytochrome c oxidase subunit III [K02276; EC 7.1.1.9]
  Shew185_4220: Cytochrome o ubiquinol oxidase subunit III [K02299]
  Shew185_4221: Cytochrome o ubiquinol oxidase subunit IV [K02300]
  Shew185_3212: trimethylamine-N-oxide reductase c-type cytochrome TorC [K03532]
  Shew185_3214: cytoplasmic chaperone TorD family protein [K03533]
  Shew185_0395: Peptidoglycan glycosyltransferase [K03587; EC 3.4.16.4]
  Shew185_0922: monofunctional biosynthetic peptidoglycan transglycosylase [K03814; EC 2.4.99.28]
  Shew185_1134: FAD-dependent pyridine nucleotide-disulphide oxidoreductase [K03885; EC 1.6.5.9]
  Shew185_3742: penicillin-binding protein 1B [K05365; EC 2.4.99.28, 3.4.16.4]
  Shew185_4090: penicillin-binding protein, 1A family [K05366; EC 2.4.99.28, 3.4.16.4]
  Shew185_0067: penicillin-binding protein 1C [K05367; EC 2.4.99.28]
  Shew185_3317: Peptidoglycan glycosyltransferase [K05515; EC 3.4.16.4]
  Shew185_3321: Serine-type D-Ala-D-Ala carboxypeptidase [K07258; EC 3.4.16.4]
  Shew185_2271: D-alanyl-D-alanine carboxypeptidase/D-alanyl-D-alanine-endopeptidase [K07259; EC 3.4.16.4, 3.4.21.-]
  Shew185_3195: Sterol-binding domain protein [K24843]
  Shew185_2731: conserved hypothetical protein [K28697; EC 2.3.1.-]

[Modules complete in this genome]
  Valine/isoleucine biosynthesis, pyruvate => valine / 2-oxobutanoate => isoleucine (M00019)
  Serine biosynthesis, glycerate-3P => serine (M00020)
  Cysteine biosynthesis, serine => cysteine (M00021)
  Shikimate pathway, phosphoenolpyruvate + erythrose-4P => chorismate (M00022)
  Tryptophan biosynthesis, chorismate => tryptophan (M00023)
  Phenylalanine biosynthesis, chorismate => phenylpyruvate => phenylalanine (M00024)
  Tyrosine biosynthesis, chorismate => HPP => tyrosine (M00025)
  Riboflavin biosynthesis, plants and bacteria, GTP => riboflavin/FMN/FAD (M00125)
  Tetrahydrofolate biosynthesis, GTP => THF (M00126)
  Histidine biosynthesis, PRPP => histidine (M00026)
  Thiamine biosynthesis, prokaryotes, AIR (+ DXP/tyrosine) => TMP/TPP (M00127)
  De novo purine biosynthesis, PRPP + glutamine => IMP (M00048)
  Adenine ribonucleotide biosynthesis, IMP => ADP,ATP (M00049)
  Guanine ribonucleotide biosynthesis, IMP => GDP,GTP (M00050)
  Pyrimidine ribonucleotide biosynthesis, UMP => UDP/UTP,CDP/CTP (M00052)
  Cytochrome c oxidase, cbb3-type (M00156)
  Deoxyribonucleotide biosynthesis, ADP/GDP/CDP/UDP => dATP/dGTP/dCTP/dUTP (M00053)
  Leucine degradation, leucine => acetoacetate + acetyl-CoA (M00036)
  beta-Oxidation, acyl-CoA synthesis (M00086)
  KDO2-lipid A biosynthesis, Raetz pathway, LpxL-LpxM type (M00060)
  CMP-KDO biosynthesis, ribulose-5P => CMP-KDO (M00063)
  C1-unit interconversion, prokaryotes (M00140)
  Cytochrome bd ubiquinol oxidase (M00153)
  Tyrosine degradation, tyrosine => homogentisate (M00044)
  Histidine degradation, histidine => N-formiminoglutamate => glutamate (M00045)
  Succinate dehydrogenase, prokaryotes (M00149)
  Citrate cycle, first carbon oxidation, oxaloacetate => 2-oxoglutarate (M00010)
  Citrate cycle, second carbon oxidation, 2-oxoglutarate => oxaloacetate (M00011)
  Glyoxylate cycle (M00012)
  Glycolysis, core module involving three-carbon compounds (M00002)
  Gluconeogenesis, oxaloacetate => fructose-6P (M00003)
  Pentose phosphate pathway (Pentose phosphate cycle) (M00004)
  PRPP biosynthesis, ribose-5P => PRPP (M00005)
  Pentose phosphate pathway, oxidative phase, glucose-6P => ribulose-5P (M00006)
  Menaquinone biosynthesis, chorismate (+ polyprenyl-PP) => menaquinol (M00116)
  Ubiquinone biosynthesis, prokaryotes, chorismate (+ polyprenyl-PP) => ubiquinol (M00117)
  Glutathione biosynthesis, glutamate => glutathione (M00118)
  Pentose phosphate pathway, non-oxidative phase, fructose-6P => ribose-5P (M00007)
  Entner-Doudoroff pathway, glucose-6P => glyceraldehyde-3P + pyruvate (M00008)
  Citrate cycle (TCA cycle, Krebs cycle) (M00009)
  Proline biosynthesis, glutamate => proline (M00015)
  Lysine biosynthesis, succinyl-DAP pathway, aspartate => lysine (M00016)
  Methionine biosynthesis, aspartate => homoserine => methionine (M00017)
  Threonine biosynthesis, aspartate => homoserine => threonine (M00018)
  Coenzyme A biosynthesis, pantothenate => CoA (M00120)
  Heme biosynthesis, plants and bacteria, glutamate => heme (M00121)
  Cobalamin biosynthesis, cobyrinate a,c-diamide => cobalamin (M00122)
  Biotin biosynthesis, pimeloyl-ACP/CoA => biotin (M00123)
  Pyridoxal phosphate biosynthesis, erythrose-4P => pyridoxal-P (M00124)
  Assimilatory sulfate reduction, sulfate => H2S (M00176)
  Cytochrome bc1 complex respiratory unit (M00151)
  Cytochrome c oxidase, prokaryotes (M00155)
  UDP-Glc biosynthesis, Glc => UDP-Glc (M00549)
  Betaine biosynthesis, choline => betaine (M00555)
  Glycine cleavage system (M00621)
  Galactose degradation, Leloir pathway, galactose => alpha-D-glucose-1P (M00632)
  Cytochrome o ubiquinol oxidase (M00417)
  UDP-Gal biosynthesis, Gal => UDP-Gal (M00554)
  Isoleucine biosynthesis, threonine => 2-oxobutanoate => isoleucine (M00570)
  F-type ATPase, prokaryotes and chloroplasts (M00157)
  Phosphate acetyltransferase-acetate kinase pathway, acetyl-CoA => acetate (M00579)
  Leucine biosynthesis, 2-oxoisovalerate => 2-oxoisocaproate (M00432)
  Fatty acid biosynthesis, elongation (M00083)
  CAM (Crassulacean acid metabolism), dark (M00168)
  Pyruvate oxidation, pyruvate => acetyl-CoA (M00307)
  beta-Oxidation (M00087)
  Phosphatidylethanolamine (PE) biosynthesis, PA => PS => PE (M00093)
  Arginine biosynthesis, ornithine => arginine (M00844)
  dTDP-L-Rha biosynthesis, Glc-1P => dTDP-L-Rha (M00793)
  Glycogen biosynthesis, glucose-1P => glycogen/starch (M00854)
  Lipoic acid biosynthesis, plants and bacteria, octanoyl-ACP => dihydrolipoyl-E2/H (M00881)
  Pyrimidine deoxyribonucleotide biosynthesis, UDP => dTTP (M00938)
  Proline degradation, proline => glutamate (M00970)
  UDP-GlcNAc biosynthesis, prokaryotes, Fru-6P => UDP-GlcNAc (M00909)
  Ubiquinone biosynthesis, O2-independent, prokaryotes, chorismate (+ polyprenyl-PP) => ubiquinol (M00989)
  UDP-MurNAc biosynthesis, Fru-6P => UDP-MurNAc (M00995)
  Putrebactin biosynthesis, putrescine => putrebactin (M01055)
  UDP-GlcA/GalA biosynthesis, UDP-Glc => UDP-GlcA => UDP-GalA (M00999)
  UDP-MurNAc biosynthesis, anhMurNAc => UDP-MurNAc (M00996)
  Methylcitrate cycle (M00982)

[Related pathways]
  Glycolysis / Gluconeogenesis; Citrate cycle (TCA cycle); Pentose phosphate pathway; Pentose and glucuronate interconversions; Fructose and mannose metabolism; Galactose metabolism; Ascorbate and aldarate metabolism; Fatty acid biosynthesis; Fatty acid degradation; Ubiquinone and other terpenoid-quinone biosynthesis; Oxidative phosphorylation; Arginine biosynthesis; Purine metabolism; Pyrimidine metabolism; Alanine, aspartate and glutamate metabolism; Glycine, serine and threonine metabolism; Monobactam biosynthesis; Cysteine and methionine metabolism; Valine, leucine and isoleucine degradation; Valine, leucine and isoleucine biosynthesis; Lysine biosynthesis; Lysine degradation; Arginine and proline metabolism; Carbapenem biosynthesis; Histidine metabolism; Tyrosine metabolism; Phenylalanine metabolism; Chlorocyclohexane and chlorobenzene degradation; Benzoate degradation; Fluorobenzoate degradation; Tryptophan metabolism; Phenylalanine, tyrosine and tryptophan biosynthesis; Novobiocin biosynthesis; beta-Alanine metabolism; Taurine and hypotaurine metabolism; Selenocompound metabolism; Cyanoamino acid metabolism; D-Amino acid metabolism; Glutathione metabolism; Starch and sucrose metabolism; Other glycan degradation; Amino sugar and nucleotide sugar metabolism; Streptomycin biosynthesis; Polyketide sugar unit biosynthesis; Acarbose and validamycin biosynthesis; Lipopolysaccharide biosynthesis; O-Antigen nucleotide sugar biosynthesis; Exopolysaccharide biosynthesis; Peptidoglycan biosynthesis; Teichoic acid biosynthesis; Glycerolipid metabolism; Inositol phosphate metabolism; Glycerophospholipid metabolism; Ether lipid metabolism; Arachidonic acid metabolism; alpha-Linolenic acid metabolism; Sphingolipid metabolism; Pyruvate metabolism; Toluene degradation; Chloroalkane and chloroalkene degradation; Naphthalene degradation; Aminobenzoate degradation; Glyoxylate and dicarboxylate metabolism; Nitrotoluene degradation; Propanoate metabolism; Styrene degradation; Butanoate metabolism; C5-Branched dibasic acid metabolism; One carbon pool by folate; Methane metabolism; Thiamine metabolism; Riboflavin metabolism; Vitamin B6 metabolism; Nicotinate and nicotinamide metabolism; Pantothenate and CoA biosynthesis; Biotin metabolism; Lipoic acid metabolism; Folate biosynthesis; Porphyrin metabolism; Terpenoid backbone biosynthesis; Limonene degradation; Pinene, camphor and geraniol degradation; Nitrogen metabolism; Sulfur metabolism; Caprolactam degradation; Degradation of flavonoids; Biosynthesis of various plant secondary metabolites; Biosynthesis of unsaturated fatty acids
